One subsystem of AGORA2 Escherichia coli O104 H4 str H112180283, a genome-scale metabolic model of Escherichia coli O104 H4 str H112180283, version 2.01: 13 reactions and 12 genes.

1. adenylsuccinate lyase, EC 4.3.2.2
   N6-(1,2-Dicarboxyethyl)-AMP <=> AMP + Fumarate  (cytosol)
   Genes: Escherichia_coli_O104_H4_str_H112180283__.RAST.CDS.4066

2. adenylosuccinate lyase, EC 4.3.2.2
   (S)-2-[5-Amino-1-(5-phospho-D-ribosyl)imidazole-4-carboxamido]succinate <=> 5-Amino-1-(5-Phospho-D-ribosyl)imidazole-4-carboxamide + Fumarate  (cytosol)
   Genes: Escherichia_coli_O104_H4_str_H112180283__.RAST.CDS.4066

3. Phosphoribosylaminoimidazolecarboxamide Formyltransferase, EC 2.1.2.3
   10-Formyltetrahydrofolate + 5-Amino-1-(5-Phospho-D-ribosyl)imidazole-4-carboxamide <=> 5-Formamido-1-(5-phospho-D-ribosyl)imidazole-4-carboxamide + 5,6,7,8-Tetrahydrofolate  (cytosol)
   Genes: 1038927.7.210_12.peg

4. IMP Cyclohydrolase, EC 2.1.2.3, 3.5.4.10
   H2O + IMP <=> 5-Formamido-1-(5-phospho-D-ribosyl)imidazole-4-carboxamide  (cytosol)
   Genes: 1038927.7.210_12.peg

5. Glutamine Phosphoribosyldiphosphate Amidotransferase, EC 2.4.2.14
   L-glutamine + H2O + 5-Phospho-alpha-D-ribose 1-diphosphate => L-glutamate + Diphosphate + 5-Phospho-beta-D-ribosylamine  (cytosol)
   Genes: 1038927.7.5197.peg

6. phosphoribosylglycinamide synthetase, EC 6.3.4.13
   ATP + Glycine + 5-Phospho-beta-D-ribosylamine => ADP + N1-(5-Phospho-D-ribosyl)glycinamide + H+ + phosphate  (cytosol)
   Genes: 1038927.7.211.peg

7. phosphoribosylglycinamide formyltransferase, irreversible, EC 2.1.2.2
   10-Formyltetrahydrofolate + N1-(5-Phospho-D-ribosyl)glycinamide => N2-Formyl-N1-(5-phospho-D-ribosyl)glycinamide + H+ + 5,6,7,8-Tetrahydrofolate  (cytosol)
   Genes: 1038927.7.3912_3.peg or 1038927.7.488_4.peg

8. Phosphoribosylformylglycinamidine Synthase, EC 6.3.5.3
   ATP + N2-Formyl-N1-(5-phospho-D-ribosyl)glycinamide + L-glutamine + H2O => ADP + 2-(Formamido)-N1-(5-phospho-D-ribosyl)acetamidine + L-glutamate + H+ + phosphate  (cytosol)
   Genes: 1038927.7.3973_5_6.peg or 1038927.7.3973_5_6.peg

9. phosphoribosylaminoimidazole synthase, EC 6.3.3.1
   ATP + 2-(Formamido)-N1-(5-phospho-D-ribosyl)acetamidine => ADP + 5-amino-1-(5-phospho-D-ribosyl)imidazole + 2 H+ + phosphate  (cytosol)
   Genes: 1038927.7.3911_8.peg

10. Phosphoribosylaminoimidazole carboxylase, EC 4.1.1.21
   5-amino-1-(5-phospho-D-ribosyl)imidazole + ATP + Bicarbonate => 5-amino-1-(5-phospho-D-ribosyl)imidazole-4-carboxylate + ADP + H+ + phosphate  (cytosol)
   Genes: 1038927.7.1746_9.peg

11. phosphoribosylaminoimidazolesuccinocarboxamide synthase, EC 6.3.2.6
   5-amino-1-(5-phospho-D-ribosyl)imidazole-4-carboxylate + L-aspartate + ATP => (S)-2-[5-Amino-1-(5-phospho-D-ribosyl)imidazole-4-carboxamido]succinate + ADP + H+ + phosphate  (cytosol)
   Genes: 1038927.7.3885_10.peg

12. GAR transformylase-T, EC 2.1.2.-
   ATP + Formate + N1-(5-Phospho-D-ribosyl)glycinamide => ADP + N2-Formyl-N1-(5-phospho-D-ribosyl)glycinamide + H+ + phosphate  (cytosol)
   Genes: Escherichia_coli_O104_H4_str_H112180283__.RAST.CDS.3110

13. Insosine Kinase, EC 2.7.1.73
   ATP + Inosine => ADP + H+ + IMP  (cytosol)
   Genes: Escherichia_coli_O104_H4_str_H112180283__.RAST.CDS.5139

Genes: Escherichia_coli_O104_H4_str_H112180283__.RAST.CDS.4066, 1038927.7.210_12.peg, 1038927.7.1746_9.peg, 1038927.7.3912_3.peg, 1038927.7.488_4.peg, Escherichia_coli_O104_H4_str_H112180283__.RAST.CDS.3110, 1038927.7.5197.peg, Escherichia_coli_O104_H4_str_H112180283__.RAST.CDS.5139, 1038927.7.211.peg, 1038927.7.3911_8.peg, 1038927.7.3885_10.peg, 1038927.7.3973_5_6.peg

Subsystem: Purine synthesis